Pentose phosphate pathway in Dialister pneumosintes
Subsystem of 39950.6 (emmamglass/ProbioticsAndWomensHealth), a genome-scale metabolic model of Dialister pneumosintes. It holds 10 reactions and 12 genes.
The model file names no subsystems; reactions are grouped by the subsystem or pathway that their identifiers have in BiGG, VMH, KEGG or MetaCyc, so a group may be only a fragment of its pathway.
The model names genes by KEGG entries, such as stur:STURON_00823. These are probably homologs, not this organism's own genes.

reaction | equation | compartment | EC | gene rule | PMID
Phosphoglucomutase | Ribose 1-phosphate <-> alpha-D-Ribose 5-phosphate | cytosol | 5.4.2.2, 5.4.2.7 | stur:STURON_00823 | -
Transketolase | D-Xylulose5-phosphate + alpha-D-Ribose 5-phosphate <-> Glyceraldehyde3-phosphate + Sedoheptulose7-phosphate | cytosol | 2.2.1.1 | dpn:BCB69_02225 or dpn:BCB69_02230 | -
Transaldolase | Glyceraldehyde3-phosphate + Sedoheptulose7-phosphate <-> D-fructose-6-phosphate + D-Erythrose4-phosphate | cytosol | 2.2.1.2 | dpn:BCB69_05055 | -
D-Fructose 6-phosphate:D-glyceraldehyde-3-phosphate glycolaldehyde transferase | D-Xylulose5-phosphate + D-Erythrose4-phosphate <-> 6-O-phosphonato-beta-D-fructofuranose + Glyceraldehyde3-phosphate | cytosol | 2.2.1.1 | dpn:BCB69_02225 or dpn:BCB69_02230 | -
Ribokinase | D-Ribose + ATP <-> ADP + H+ + ribose-5-phosphate | cytosol | 2.7.1.15 | dpn:BCB69_04190 | -
5-phosphoribose isomerase | ribose-5-phosphate <-> D-Ribulose5-phosphate | cytosol | 5.3.1.6 | dpn:BCB69_03125 or pcay:FRD00_24375 or vat:B7L28_05100 | -
Erythrose-4-Phosphate Epimerase | D-Ribulose5-phosphate <-> D-Xylulose5-phosphate | cytosol | 5.1.3.1 | dpn:BCB69_02535 | -
5-phosphoribose pyrophosphorylase | ATP + ribose-5-phosphate <-> AMP + H+ + PRPP | cytosol | 2.7.6.1 | iho:Igni_0252 or dpn:BCB69_02260 | -
Deoxyribokinase | deoxyribose-5-phosphate + ADP + H+ <-> Thyminose + ATP | cytosol | 2.7.1.15 | dpn:BCB69_04190 | -
ATP:(R)-glycerate 2-phosphotransferase | ATP + Glycerate <-> ADP + H+ + 2-Phospho-D-glycerate | cytosol | 2.7.1.-, 2.7.1.165, 2.7.1.31 | caer:CSV91_07250 | -

Genes: dpn:BCB69_03125, pcay:FRD00_24375, vat:B7L28_05100, iho:Igni_0252, dpn:BCB69_02260, dpn:BCB69_05055, dpn:BCB69_02535, dpn:BCB69_02225, dpn:BCB69_02230, stur:STURON_00823, dpn:BCB69_04190, caer:CSV91_07250